# Nitrogen cycle - Thalassoporum mexicanum
KEGG pathway pseu01310
Organism: Thalassoporum mexicanum (Prokaryotes > Bacteria > Cyanobacteriota > Thalassoporum)
Genes are placed on KEGG's reference pathway by orthology. The organism may not use every step.
Class: Pathway map

This map is essentially the same as map00910 Nitrogen metabolism, but an emphasis here is how chemical compounds are transformed as a biogeochemical cycle and how different microorganisms are involved in specific transformation processes represented by KEGG module M numbers. They include: nitrogen fixation of converting atmospheric nitrogen to ammonia by diazotrophs, such as Rhizobium and Klebsiella, nitrification or oxidation of ammonia to nitrite and nitrate by denitrifying bacteria, such as Nitrosospira, denitrification or reduction of nitrate ultimately to molecular nitrogen by denitrifying bacteria, such as Pseudomonas, dissimilatory nitrate reduction from nitrate to ammonia by many bacteria including Enterobacteria, and annamox or anaerobic ammonium oxidation for conversion of nitrite and ammonium ion directly to molecular nitrogen by certain Planctomycetota. In the nitrogen cycle, eukaryotes are involved only in the energy-consuming assimilatory nitrate reduction. More details of organism groups responsible for each transformation step can be viewed from Taxonomy mapping.

Assimilatory nitrate reduction, nitrate => ammonia (module M00531, complete in this genome)
(1) Nitrate => Nitrite. Nitrite + H2O + 2 Oxidized ferredoxin <=> Nitrate + 2 Reduced ferredoxin (R00791, EC 1.7.7.2). Catalysed by ferredoxin-nitrate reductase: Pse7367_2351.
(2) Nitrite => Ammonia. Ammonia + 2 H2O + 6 Oxidized ferredoxin <=> Nitrite + 6 Reduced ferredoxin + 6 H+ (R00790, EC 1.7.7.1). Catalysed by ferredoxin-nitrite reductase: Pse7367_2346.

Modules complete in this genome
- Assimilatory nitrate reduction, nitrate => ammonia (M00531)
